MetaCyc:assimilatory sulfate reduction IV in an organism or community that the file does not name
Subsystem of Model Exported from COBRA Toolbox (emilpaulitz/PCM), a genome-scale metabolic model of an organism or community that the file does not name. It holds 5 reactions and 5 genes.

1. ATP sulfurylase (ATPSL_h_EXP_1), EC 2.7.7.4
   Adenosine 5-triphosphate + H+, proton + Sulfate -> Diphosphate, Pyrophosphate + Adenosine 5-phosphosulfate  (chloroplast)
   Genes: ATTul_0_3G31980
   KEGG R00529

2. ATP:adenylylsulfate 3'-phosphotransferase (R00509)
   Adenosine 5-triphosphate + 3 H+, proton + Adenosine 5-phosphosulfate -> Adenosine 5-diphosphate + 3'-Phosphoadenylyl sulfate  (chloroplast)
   Genes: ATTul_0_2G15740
   Note: Imported from aragem model, gpr from Uniprot

3. ATP sulfurylase (ATPSL_h_EXP_2), EC 2.7.7.4
   Adenosine 5-triphosphate + H+, proton + Sulfate -> Diphosphate, Pyrophosphate + Adenosine 5-phosphosulfate  (chloroplast)
   Genes: ATTul_0_4G22260
   KEGG R00529

4. ATP sulfurylase (ATPSL_h_EXP_3), EC 2.7.7.4
   Adenosine 5-triphosphate + H+, proton + Sulfate -> Diphosphate, Pyrophosphate + Adenosine 5-phosphosulfate  (chloroplast)
   Genes: ATTul_0_5G42660
   KEGG R00529

5. SO3 reductase (SO3R_h), EC 1.8.7.1
   7 H+, proton + Sulfite + 6 Reduced ferredoxin -> 3 H2O, water + 6 Oxidized ferredoxin + Hydrosulfide  (chloroplast)
   Genes: ATTul_0_5G13360
   KEGG R00859